A KEGG organism pathway
Organism: Oryza glaberrima (African rice) (Eukaryotes > Plants > Monocots > Grass family)
Derived from the reference map by orthology, which does not show that the pathway is active here.
Only part of this genome's gene assignments is listed here. (part 5 of 5)

Further reactions
* Pentahydroxyflavanone <=> Dihydromyricetin. Pentahydroxyflavanone + 2-Oxoglutarate + Oxygen <=> Dihydromyricetin + Succinate + CO2 (R05039, EC 1.14.11.9). Catalysed by naringenin 3-dioxygenase: 127770046.
* Eriodictyol <=> Luteolin. Eriodictyol + [Reduced NADPH---hemoprotein reductase] + Oxygen <=> Luteolin + [Oxidized NADPH---hemoprotein reductase] + 2 H2O (R12279, EC 1.14.19.76). Catalysed by flavone synthase II: 127770153.
* Apigenin <=> Luteolin. Apigenin + [Reduced NADPH---hemoprotein reductase] + Oxygen <=> Luteolin + [Oxidized NADPH---hemoprotein reductase] + H2O (R06537, EC 1.14.14.81, 1.14.14.82). Catalysed by flavonoid 3'-monooxygenase: 127786089, 127786240; flavonoid 3',5'-hydroxylase: 127768455.
* Naringenin <=> Sakuranetin. S-Adenosyl-L-methionine + Naringenin <=> S-Adenosyl-L-homocysteine + Sakuranetin (R09791, EC 2.1.1.232). Catalysed by naringenin 7-O-methyltransferase: 127756735.
* Naringenin <=> Apigenin. Naringenin + [Reduced NADPH---hemoprotein reductase] + Oxygen <=> Apigenin + [Oxidized NADPH---hemoprotein reductase] + 2 H2O (R12278, EC 1.14.19.76). Catalysed by flavone synthase II: 127770153.
* Succinate <=> Succinyl-CoA. GTP + Succinate + CoA <=> GDP + Orthophosphate + Succinyl-CoA (R00432, EC 6.2.1.4). Catalysed by succinyl-CoA synthetase alpha subunit: 127779959; succinyl-CoA synthetase beta subunit: 127762218.
* Succinate <=> Succinyl-CoA. ITP + Succinate + CoA <=> IDP + Orthophosphate + Succinyl-CoA (R00727, EC 6.2.1.4). Catalysed by succinyl-CoA synthetase alpha subunit: 127779959; succinyl-CoA synthetase beta subunit: 127762218.
* Succinate <=> Fumarate. Quinone + Succinate <=> Hydroquinone + Fumarate (R02164, EC 1.3.5.1). Catalysed by succinate dehydrogenase (ubiquinone) flavoprotein subunit: 127779182; succinate dehydrogenase (ubiquinone) iron-sulfur subunit: 127781942, 127785364; succinate dehydrogenase (ubiquinone) cytochrome b560 subunit: 127762792, 127779155; succinate dehydrogenase (ubiquinone) subunit 4: 127772286, 127772646.
* O-Phospho-L-homoserine <=> L-Cystathionine. O-Phospho-L-homoserine + L-Cysteine <=> L-Cystathionine + Orthophosphate (R13363, EC 2.5.1.160). Catalysed by plant cystathionine gamma-synthase: 127753299, 127753301, 127753340, 127767510, 127776357.
* L-Threonine <=> Glycine. L-Threonine <=> Glycine + Acetaldehyde (R00751, EC 4.1.2.48). Catalysed by threonine aldolase: 127772330.
* L-Threonine <=> 2-Oxobutanoate. L-Threonine <=> 2-Oxobutanoate + Ammonia (R00996, EC 4.3.1.19). Catalysed by threonine dehydratase: 127768176.
* Abscisate <=> 8'-Hydroxyabscisate. Abscisate + [Reduced NADPH---hemoprotein reductase] + Oxygen <=> 8'-Hydroxyabscisate + [Oxidized NADPH---hemoprotein reductase] + H2O (R07202, EC 1.14.14.137). Catalysed by (+)-abscisic acid 8'-hydroxylase: 127764476, 127782517, 127783664.
* dTDP-L-rhamnose <=> dTDP-4-oxo-6-deoxy-D-glucose. dTDP-L-rhamnose + NADP+ <=> dTDP-4-oxo-6-deoxy-D-glucose + NADPH + H+ (R08935, EC 1.1.1.-). Catalysed by 3,5-epimerase/4-reductase: 127763220.
* Geranyl diphosphate <=> (+)-Linalool. Geranyl diphosphate + H2O <=> (+)-Linalool + Diphosphate (R07631, EC 4.2.3.25). Catalysed by (3S)-linalool synthase: 127752686, 127761588.
* Geranyl diphosphate <=> all-trans-Nonaprenyl diphosphate. Geranyl diphosphate + 7 Isopentenyl diphosphate <=> all-trans-Nonaprenyl diphosphate + 7 Diphosphate (R09250, EC 2.5.1.84). Catalysed by all-trans-nonaprenyl-diphosphate synthase: 127756948.
* delta-Carotene <=> epsilon-Carotene (R07840, EC 5.5.1.18). Catalysed by lycopene epsilon-cyclase: 127782304.
* beta-Carotene <=> 9-cis-beta-Carotene (R10282, EC 5.2.1.14). Catalysed by beta-carotene isomerase: 127755614.
* 9-cis-beta-Carotene <=> 9-cis-10'-Apo-beta-carotenal. 9-cis-beta-Carotene + Oxygen <=> 9-cis-10'-Apo-beta-carotenal + beta-Ionone (R10557, EC 1.13.11.68). Catalysed by 9-cis-beta-carotene 9',10'-cleaving dioxygenase: 127771882.
* 9-cis-10'-Apo-beta-carotenal <=> Carlactone. 9-cis-10'-Apo-beta-carotenal + 2 Oxygen <=> Carlactone + (2E,4E,6E)-7-Hydroxy-4-methylhepta-2,4,6-trienal (R10558, EC 1.13.11.69). Catalysed by carlactone synthase / all-trans-10'-apo-beta-carotenal 13,14-cleaving dioxygenase: 127757444, 127770488.
* Links Echinenone and 3'-Hydroxyechinenone. Echinenone + 2 Reduced ferredoxin + H+ + Oxygen <=> 3'-Hydroxyechinenone + 2 Oxidized ferredoxin + H2O (R07561, EC 1.14.15.24). Catalysed by beta-carotene 3-hydroxylase: 127765569, 127772218, 127786112.
* Links 3'-Hydroxyechinenone and Adonixanthin. 3'-Hydroxyechinenone + 2 Reduced ferredoxin + H+ + Oxygen <=> Adonixanthin + 2 Oxidized ferredoxin + H2O (R07569, EC 1.14.15.24). Catalysed by beta-carotene 3-hydroxylase: 127765569, 127772218, 127786112.
* Echinenone <=> 3-Hydroxyechinenone. Echinenone + 2 Reduced ferredoxin + H+ + Oxygen <=> 3-Hydroxyechinenone + 2 Oxidized ferredoxin + H2O (R07562, EC 1.14.15.24). Catalysed by beta-carotene 3-hydroxylase: 127765569, 127772218, 127786112.
* 3-Hydroxyechinenone <=> Adonixanthin. 3-Hydroxyechinenone + 2 Reduced ferredoxin + H+ + Oxygen <=> Adonixanthin + 2 Oxidized ferredoxin + H2O (R07570, EC 1.14.15.24). Catalysed by beta-carotene 3-hydroxylase: 127765569, 127772218, 127786112.
* Dihydrokaempferol <=> Taxifolin. Dihydrokaempferol + [Reduced NADPH---hemoprotein reductase] + Oxygen <=> Taxifolin + [Oxidized NADPH---hemoprotein reductase] + H2O (R03124, EC 1.14.14.81, 1.14.14.82). Catalysed by flavonoid 3'-monooxygenase: 127786089, 127786240; flavonoid 3',5'-hydroxylase: 127768455.
* Dihydrokaempferol <=> Kaempferol. Dihydrokaempferol + 2-Oxoglutarate + Oxygen <=> Kaempferol + Succinate + CO2 + H2O (R03126, EC 1.14.20.6). Catalysed by flavonol synthase: 127755732, 127764721.
* Kaempferol <=> Quercetin. Kaempferol + [Reduced NADPH---hemoprotein reductase] + Oxygen <=> Quercetin + [Oxidized NADPH---hemoprotein reductase] + H2O (R06538, EC 1.14.14.81, 1.14.14.82). Catalysed by flavonoid 3'-monooxygenase: 127786089, 127786240; flavonoid 3',5'-hydroxylase: 127768455.
* Kaempferol 3-O-glucoside <=> Kaempferol-3-O-rutinoside. Kaempferol 3-O-glucoside + UDP-L-rhamnose <=> Kaempferol-3-O-rutinoside + UDP (R12046, EC 2.4.1.159). Catalysed by flavonol-3-O-glucoside L-rhamnosyltransferase: 127754199, 127755228.
* cis-3,4-Leucopelargonidin <=> Dihydrokaempferol. cis-3,4-Leucopelargonidin + 2-Oxoglutarate + Oxygen <=> Dihydrokaempferol + Succinate + CO2 + H2O (R06540, EC 1.14.20.4). Catalysed by anthocyanidin synthase: 127771278, 127775491.
* cis-3,4-Leucopelargonidin <=> Afzelechin. cis-3,4-Leucopelargonidin + NADPH + H+ <=> Afzelechin + NADP+ + H2O (R06615, EC 1.17.1.3). Catalysed by leucoanthocyanidin reductase: 127767860.
* Pelargonidin <=> Pelargonidin 3-O-glucoside. Pelargonidin + UDP-glucose <=> Pelargonidin 3-O-glucoside + UDP (R06534, EC 2.4.1.115). Catalysed by anthocyanidin 3-O-glucosyltransferase: 127775982, 127778834.
* Fe-coproporphyrin III <=> Coproporphyrin III. Fe-coproporphyrin III + 2 H+ <=> Coproporphyrin III + Fe2+ (R11329, EC 4.99.1.9). Catalysed by protoporphyrin/coproporphyrin ferrochelatase: 127773595, 127784462.
* Aminofructose 6-phosphate <=> Iminoerythrose 4-phosphate. Aminofructose 6-phosphate + D-Ribose 5-phosphate <=> Iminoerythrose 4-phosphate + Sedoheptulose 7-phosphate (R06590, EC 2.2.1.1). Catalysed by transketolase: 127771853, 127776848.
* Cadaverine <=> 5-Aminopentanal. Cadaverine + H2O + Oxygen <=> 5-Aminopentanal + Ammonia + Hydrogen peroxide (R06740, EC 1.4.3.21). Catalysed by primary-amine oxidase: 127769755, 127771166, 127775452, 127775812, 127779193.
* AMP <=> ADP. ADP + H2O <=> AMP + Orthophosphate (R00122, EC 3.6.1.5). Catalysed by apyrase: 127768855, 127783342; apyrase: 127754352, 127754355, 127755598, 127756522, 127756526, 127767126, 127779871.
* AMP <=> ADP. ATP + AMP <=> 2 ADP (R00127, EC 2.7.4.3). Catalysed by adenylate kinase: 127754234, 127756438, 127765673, 127769504, 127782120, 127782216, 127783383; adenylate kinase: 127778292.
* AMP <=> IMP. AMP + H2O <=> IMP + Ammonia (R00181, EC 3.5.4.6). Catalysed by AMP deaminase: 127773680, 127779782.
* IMP <=> 1-(5'-Phosphoribosyl)-5-formamido-4-imidazolecarboxamide. IMP + H2O <=> 1-(5'-Phosphoribosyl)-5-formamido-4-imidazolecarboxamide (R01127, EC 3.5.4.10). Catalysed by phosphoribosylaminoimidazolecarboxamide formyltransferase / IMP cyclohydrolase: 127782886.
* IMP <=> Xanthosine 5'-phosphate. IMP + NAD+ + H2O <=> Xanthosine 5'-phosphate + NADH + H+ (R01130, EC 1.1.1.205). Catalysed by IMP dehydrogenase: 127766226.
* Xanthosine 5'-phosphate <=> Xanthine. Xanthosine 5'-phosphate + Diphosphate <=> Xanthine + 5-Phospho-alpha-D-ribose 1-diphosphate (R02142, EC 2.4.2.8). Catalysed by hypoxanthine phosphoribosyltransferase: 127772705.
* Xanthosine 5'-phosphate <=> Xanthosine. Xanthosine 5'-phosphate + H2O <=> Xanthosine + Orthophosphate (R02719, EC 3.1.3.5). Catalysed by 5'/3'-nucleotidase: 127778482, 127784503.
* L-Asparagine <=> L-Aspartate. L-Asparagine + H2O <=> L-Aspartate + Ammonia (R00485, EC 3.5.1.1). Catalysed by L-asparaginase / beta-aspartyl-peptidase: 127768557, 127771488.
* Sulfate <=> Adenylyl sulfate. ATP + Sulfate <=> Diphosphate + Adenylyl sulfate (R00529, EC 2.7.7.4). Catalysed by 3'-phosphoadenosine 5'-phosphosulfate synthase: 127767841, 127772355.
* L-Asparagine <=> L-Aspartate. ATP + L-Aspartate + L-Glutamine + H2O <=> AMP + Diphosphate + L-Asparagine + L-Glutamate (R00578, EC 6.3.5.4). Catalysed by asparagine synthase (glutamine-hydrolysing): 127767032, 127776691.
* N-Acetylornithine <=> L-Ornithine. N-Acetylornithine + H2O <=> Acetate + L-Ornithine (R00669, EC 3.5.1.14, 3.5.1.16). Catalysed by acetylornithine deacetylase: 127764505; aminoacylase: 127776211, 127782403.
* (S)-Lactate <=> Pyruvate. (S)-Lactate + NAD+ <=> Pyruvate + NADH + H+ (R00703, EC 1.1.1.27). Catalysed by L-lactate dehydrogenase: 127764527, 127776555.
* Ethanol <=> Acetaldehyde. Ethanol + NADP+ <=> Acetaldehyde + NADPH + H+ (R00746, EC 1.1.1.2). Catalysed by alcohol dehydrogenase (NADP+): 127756716, 127774251, 127776700, 127776708.
* Ethanol <=> Acetaldehyde. Ethanol + NAD+ <=> Acetaldehyde + NADH + H+ (R00754, EC 1.1.1.1). Catalysed by alcohol dehydrogenase: 127753496, 127763084; S-(hydroxymethyl)glutathione dehydrogenase / alcohol dehydrogenase: 127764706, 127765442, 127768806, 127779440, 127779441; alcohol dehydrogenase class-P: 127753741, 127753742, 127753743.
* 5-Phosphoribosylamine <=> 5-Phospho-alpha-D-ribose 1-diphosphate. 5-Phosphoribosylamine + Diphosphate + L-Glutamate <=> L-Glutamine + 5-Phospho-alpha-D-ribose 1-diphosphate + H2O (R01072, EC 2.4.2.14). Catalysed by amidophosphoribosyltransferase: 127760436, 127773672.
* L-Leucine <=> 4-Methyl-2-oxopentanoate. L-Leucine + 2-Oxoglutarate <=> 4-Methyl-2-oxopentanoate + L-Glutamate (R01090, EC 2.6.1.42). Catalysed by branched-chain amino acid aminotransferase: 127753085, 127765489, 127768085, 127770395.
* Butanoyl-CoA <=> Crotonoyl-CoA. Butanoyl-CoA + FAD <=> FADH2 + Crotonoyl-CoA (R01175, EC 1.3.3.6, 1.3.8.7). Catalysed by acyl-CoA oxidase: 127775869; acyl-CoA dehydrogenase: 127778981.
* L-Asparagine <=> 3-Cyano-L-alanine. L-Asparagine <=> 3-Cyano-L-alanine + H2O (R01267, EC 3.5.5.4, 4.2.1.65). Catalysed by beta-cyano-L-alanine hydratase/nitrilase: 127762457, 127762458.
* alpha-D-Glucose <=> beta-D-Glucose (R01602, EC 5.1.3.3). Catalysed by aldose 1-epimerase: 127763780, 127768209, 127769808, 127771468, 127785301, 127786252.
* beta-D-Glucose <=> beta-D-Glucose 6-phosphate. ATP + beta-D-Glucose <=> ADP + beta-D-Glucose 6-phosphate (R01600, EC 2.7.1.1). Catalysed by hexokinase: 127755033, 127760841, 127772487, 127773288, 127773788, 127774883, 127775561, 127775599, 127778474, 127780602.
* alpha-D-Glucose <=> alpha-D-Glucose 6-phosphate. ATP + alpha-D-Glucose <=> ADP + alpha-D-Glucose 6-phosphate (R01786, EC 2.7.1.1). Catalysed by hexokinase: 127755033, 127760841, 127772487, 127773288, 127773788, 127774883, 127775561, 127775599, 127778474, 127780602.
* (S)-3-Hydroxybutanoyl-CoA <=> Acetoacetyl-CoA. (S)-3-Hydroxybutanoyl-CoA + NAD+ <=> Acetoacetyl-CoA + NADH + H+ (R01975, EC 1.1.1.35). Catalysed by enoyl-CoA hydratase/3-hydroxyacyl-CoA dehydrogenase: 127761428, 127773505, 127774116, 127785171.
* 2-Hexaprenyl-3-methyl-5-hydroxy-6-methoxy-1,4-benzoquinone <=> Ubiquinone-6. 2-Hexaprenyl-3-methyl-5-hydroxy-6-methoxy-1,4-benzoquinone + S-Adenosyl-L-methionine <=> Ubiquinone-6 + S-Adenosyl-L-homocysteine (R02175, EC 2.1.1.64). Catalysed by polyprenyldihydroxybenzoate methyltransferase / 3-demethylubiquinol 3-O-methyltransferase: 127777263, 127777264.
* N-Acetylornithine <=> N-Acetyl-L-glutamate 5-semialdehyde. N-Acetylornithine + 2-Oxoglutarate <=> N-Acetyl-L-glutamate 5-semialdehyde + L-Glutamate (R02283, EC 2.6.1.11). Catalysed by acetylornithine aminotransferase: 127773779.
* Cinnamaldehyde <=> Cinnamoyl-CoA. Cinnamaldehyde + CoA + NADP+ <=> Cinnamoyl-CoA + NADPH + H+ (R02506, EC 1.2.1.44). Catalysed by cinnamoyl-CoA reductase: 127760389, 127762802, 127763713, 127763785, 127763790, 127763803, 127763845, 127772618, 127781549, 127781706, 127783572, 127783999, 127784099, 127784856.
* (+)-Neomenthol <=> (-)-Menthone. (+)-Neomenthol + NADP+ <=> (-)-Menthone + NADPH + H+ (R02548, EC 1.1.1.208). Catalysed by (+)-neomenthol dehydrogenase: 127762618, 127771954, 127771955, 127771956, 127771957, 127771958, 127778244.
* Prunasin <=> Mandelonitrile. Prunasin + H2O <=> Mandelonitrile + D-Glucose (R02558, EC 3.2.1.21). Catalysed by beta-glucosidase: 127752470, 127755138, 127760569, 127767934, 127771197, 127771198, 127771199, 127771200, 127771201, 127773811, 127774739, 127774740, 127774741, 127776809, 127776839, 127781105, 127782940, 127784213, 127784347, 127785195, 127785426, 127785694; beta-glucosidase: 127757750, 127761868, 127766526, 127766586, 127767208, 127773821; beta-glucosidase: 127756831, 127765552, 127766159, 127769952, 127770460, 127770670, 127770671, 127771927, 127778735.
* Long-chain acyl-CoA <=> Long-chain fatty acid. Long-chain acyl-CoA + H2O <=> Long-chain fatty acid + CoA (R09450, EC 3.1.2.2). Catalysed by acyl-coenzyme A thioesterase 1/2/4: 127771214.
* Long-chain acyl-CoA <=> Wax ester (R09474, EC 2.3.1.20). Catalysed by diacylglycerol/phytol O-acyltransferase: 127759726, 127784311, 127785541.
* Long-chain acyl-CoA <=> Long-chain alcohol. Long-chain acyl-CoA + 2 NADPH + 2 H+ <=> Long-chain alcohol + 2 NADP+ + CoA (R10104, EC 1.2.1.84). Catalysed by alcohol-forming fatty acyl-CoA reductase: 127766635, 127771384, 127771609, 127772134, 127779116, 127780238, 127781596, 127781699, 127783611.
* Long-chain alcohol <=> Wax ester. Long-chain acyl-CoA + Long-chain alcohol <=> CoA + Wax ester (R13459, EC 2.3.1.75). Catalysed by long-chain-alcohol O-fatty-acyltransferase: 127763709, 127772115, 127780048.
* Tropine <=> Tropinone. Tropine + NADP+ <=> Tropinone + NADPH + H+ (R02832, EC 1.1.1.206). Catalysed by tropinone reductase I: 127754442, 127754443, 127766868, 127766869, 127768807, 127769934, 127778267, 127778277.
* Prunasin <=> Amygdalin. Prunasin + D-Glucose <=> Amygdalin + H2O (R02985, EC 3.2.1.21). Catalysed by beta-glucosidase: 127752470, 127755138, 127760569, 127767934, 127771197, 127771198, 127771199, 127771200, 127771201, 127773811, 127774739, 127774740, 127774741, 127776809, 127776839, 127781105, 127782940, 127784213, 127784347, 127785195, 127785426, 127785694; beta-glucosidase: 127757750, 127761868, 127766526, 127766586, 127767208, 127773821; beta-glucosidase: 127756831, 127765552, 127766159, 127769952, 127770460, 127770670, 127770671, 127771927, 127778735.
* (S)-3-Hydroxybutanoyl-CoA <=> Crotonoyl-CoA. (S)-3-Hydroxybutanoyl-CoA <=> Crotonoyl-CoA + H2O (R03026, EC 4.2.1.17). Catalysed by enoyl-CoA hydratase: 127765454; enoyl-CoA hydratase/3-hydroxyacyl-CoA dehydrogenase: 127761428, 127773505, 127774116, 127785171.
* (S)-2-Methylbutanoyl-CoA <=> 2-Methylbut-2-enoyl-CoA. (S)-2-Methylbutanoyl-CoA + Acceptor <=> 2-Methylbut-2-enoyl-CoA + Reduced acceptor (R03172, EC 1.3.8.7). Catalysed by acyl-CoA dehydrogenase: 127778981.
* Links (S)-2-Methylbutanoyl-CoA and CoA. (S)-2-Methylbutanoyl-CoA + Enzyme N6-(dihydrolipoyl)lysine <=> CoA + [Dihydrolipoyllysine-residue (2-methylpropanoyl)transferase] S-(2-methylbutanoyl)dihydrolipoyllysine (R03174, EC 2.3.1.168). Catalysed by 2-oxoisovalerate dehydrogenase E2 component (dihydrolipoyl transacylase): 127762587.
* Lathosterol <=> 5alpha-Cholest-8-en-3beta-ol (R03353, EC 5.3.3.5). Catalysed by cholestenol Delta-isomerase: 127773406.
* (3Z)-Phytochromobilin <=> Biliverdin. (3Z)-Phytochromobilin + 2 Oxidized ferredoxin <=> Biliverdin + 2 Reduced ferredoxin (R03678, EC 1.3.7.4). Catalysed by phytochromobilin:ferredoxin oxidoreductase: 127756402.
* 5-Phosphoribosylamine <=> 5'-Phosphoribosylglycinamide. ATP + 5-Phosphoribosylamine + Glycine <=> ADP + Orthophosphate + 5'-Phosphoribosylglycinamide (R04144, EC 6.3.4.13). Catalysed by phosphoribosylamine---glycine ligase: 127757820, 127782817.
* 5'-Phosphoribosylglycinamide <=> 5'-Phosphoribosyl-N-formylglycinamide. 10-Formyltetrahydrofolate + 5'-Phosphoribosylglycinamide <=> Tetrahydrofolate + 5'-Phosphoribosyl-N-formylglycinamide (R04325, EC 2.1.2.2). Catalysed by phosphoribosylglycinamide formyltransferase: 127781914.
* 5'-Phosphoribosyl-N-formylglycinamide <=> 2-(Formamido)-N1-(5'-phosphoribosyl)acetamidine. ATP + 5'-Phosphoribosyl-N-formylglycinamide + L-Glutamine + H2O <=> ADP + Orthophosphate + 2-(Formamido)-N1-(5'-phosphoribosyl)acetamidine + L-Glutamate (R04463, EC 6.3.5.3). Catalysed by phosphoribosylformylglycinamidine synthase: 127773267, 127773449.
* 2-(Formamido)-N1-(5'-phosphoribosyl)acetamidine <=> Aminoimidazole ribotide. ATP + 2-(Formamido)-N1-(5'-phosphoribosyl)acetamidine <=> ADP + Orthophosphate + Aminoimidazole ribotide (R04208, EC 6.3.3.1). Catalysed by phosphoribosylformylglycinamidine cyclo-ligase: 127766251.
* 1-(5-Phospho-D-ribosyl)-5-amino-4-imidazolecarboxylate <=> Aminoimidazole ribotide. 1-(5-Phospho-D-ribosyl)-5-amino-4-imidazolecarboxylate <=> Aminoimidazole ribotide + CO2 (R04209, EC 4.1.1.21). Catalysed by phosphoribosylaminoimidazole carboxylase: 127770586.
* 1-(5-Phospho-D-ribosyl)-5-amino-4-imidazolecarboxylate <=> 1-(5'-Phosphoribosyl)-5-amino-4-(N-succinocarboxamide)-imidazole. ATP + 1-(5-Phospho-D-ribosyl)-5-amino-4-imidazolecarboxylate + L-Aspartate <=> ADP + Orthophosphate + 1-(5'-Phosphoribosyl)-5-amino-4-(N-succinocarboxamide)-imidazole (R04591, EC 6.3.2.6). Catalysed by phosphoribosylaminoimidazole-succinocarboxamide synthase: 127784089.
* 1-(5'-Phosphoribosyl)-5-amino-4-(N-succinocarboxamide)-imidazole <=> 1-(5'-Phosphoribosyl)-5-amino-4-imidazolecarboxamide. 1-(5'-Phosphoribosyl)-5-amino-4-(N-succinocarboxamide)-imidazole <=> Fumarate + 1-(5'-Phosphoribosyl)-5-amino-4-imidazolecarboxamide (R04559, EC 4.3.2.2). Catalysed by adenylosuccinate lyase: 127768921.
* 1-(5'-Phosphoribosyl)-5-amino-4-imidazolecarboxamide <=> 1-(5'-Phosphoribosyl)-5-formamido-4-imidazolecarboxamide. 10-Formyltetrahydrofolate + 1-(5'-Phosphoribosyl)-5-amino-4-imidazolecarboxamide <=> Tetrahydrofolate + 1-(5'-Phosphoribosyl)-5-formamido-4-imidazolecarboxamide (R04560, EC 2.1.2.3). Catalysed by phosphoribosylaminoimidazolecarboxamide formyltransferase / IMP cyclohydrolase: 127782886.
* (2S,3S)-3-Hydroxy-2-methylbutanoyl-CoA <=> 2-Methylbut-2-enoyl-CoA. (2S,3S)-3-Hydroxy-2-methylbutanoyl-CoA <=> 2-Methylbut-2-enoyl-CoA + H2O (R04204, EC 4.2.1.17). Catalysed by enoyl-CoA hydratase: 127765454.
* (-)-Jasmonic acid <=> Methyl jasmonate. S-Adenosyl-L-methionine + (-)-Jasmonic acid <=> S-Adenosyl-L-homocysteine + Methyl jasmonate (R05759, EC 2.1.1.141). Catalysed by jasmonate O-methyltransferase: 127774147.
* Divinyl chlorophyllide a <=> Chlorophyllide. Divinyl chlorophyllide a + NADPH + H+ <=> Chlorophyllide + NADP+ (R06272, EC 1.3.1.75). Catalysed by divinyl chlorophyllide a 8-vinyl-reductase: 127767432.
* Chlorophyllide <=> Protochlorophyllide. Chlorophyllide + NADP+ <=> Protochlorophyllide + NADPH + H+ (R03845, EC 1.3.1.33). Catalysed by protochlorophyllide reductase: 127752816, 127770995.
* Protochlorophyllide <=> Divinylprotochlorophyllide. Divinylprotochlorophyllide + NADPH + H+ <=> Protochlorophyllide + NADP+ (R06896, EC 1.3.1.75). Catalysed by divinyl chlorophyllide a 8-vinyl-reductase: 127767432.
* Chlorophyllide <=> Chlorophyll a. Chlorophyll a + H2O <=> Chlorophyllide + Phytol (R05618, EC 3.1.1.14). Catalysed by chlorophyllase: 127753224.
* Chlorophyll a <=> Pheophytin a. Chlorophyll a + 2 H+ <=> Pheophytin a + Magnesium cation (R08584, EC 4.99.1.10). Catalysed by magnesium dechelatase: 127759582, 127783900.
* Chlorophyllide <=> Chlorophyll a. Chlorophyllide + Phytyl diphosphate <=> Chlorophyll a + Diphosphate (R06284, EC 2.5.1.62). Catalysed by chlorophyll/bacteriochlorophyll a synthase: 127775174.
* Chlorophyllide <=> 7(1)-Hydroxychlorophyllide a. Chlorophyllide + Oxygen + NADPH + H+ <=> 7(1)-Hydroxychlorophyllide a + H2O + NADP+ (R08203, EC 1.14.13.122). Catalysed by chlorophyllide a oxygenase: 127752561, 127752563.
* 7(1)-Hydroxychlorophyllide a <=> Chlorophyllide b. 7(1)-Hydroxychlorophyllide a + Oxygen + NADPH + H+ <=> Chlorophyllide b + 2 H2O + NADP+ (R08204, EC 1.14.13.122). Catalysed by chlorophyllide a oxygenase: 127752561, 127752563.
* Chlorophyllide b <=> Chlorophyll b. Chlorophyllide b + Phytyl diphosphate <=> Chlorophyll b + Diphosphate (R09067, EC 2.5.1.62). Catalysed by chlorophyll/bacteriochlorophyll a synthase: 127775174.
* Chlorophyll b <=> 7(1)-Hydroxychlorophyll a. 7(1)-Hydroxychlorophyll a + NAD+ <=> Chlorophyll b + NADH + H+ (R09069, EC 1.1.1.294). Catalysed by chlorophyll(ide) b reductase: 127753004, 127768265.
* 7(1)-Hydroxychlorophyll a <=> Chlorophyll a. 7(1)-Hydroxychlorophyll a + 2 Reduced ferredoxin + 2 H+ <=> Chlorophyll a + 2 Oxidized ferredoxin + H2O (R09071, EC 1.17.7.2). Catalysed by 7-hydroxymethyl chlorophyll a reductase: 127769988.
* Chlorophyll b <=> 7(1)-Hydroxychlorophyll a. 7(1)-Hydroxychlorophyll a + NADP+ <=> Chlorophyll b + NADPH + H+ (R09070, EC 1.1.1.294). Catalysed by chlorophyll(ide) b reductase: 127753004, 127768265.
* Chlorophyllide b <=> Chlorophyll b. Chlorophyll b + H2O <=> Chlorophyllide b + Phytol (R09068, EC 3.1.1.14). Catalysed by chlorophyllase: 127753224.
* 7(1)-Hydroxychlorophyllide a <=> Chlorophyllide b. 7(1)-Hydroxychlorophyllide a + NAD+ <=> Chlorophyllide b + NADH + H+ (R08914, EC 1.1.1.294). Catalysed by chlorophyll(ide) b reductase: 127753004, 127768265.
* 7(1)-Hydroxychlorophyllide a <=> Chlorophyllide b. 7(1)-Hydroxychlorophyllide a + NADP+ <=> Chlorophyllide b + NADPH + H+ (R08915, EC 1.1.1.294). Catalysed by chlorophyll(ide) b reductase: 127753004, 127768265.
* Chlorophyllide <=> Pheophorbide a. Chlorophyllide + 2 H+ <=> Pheophorbide a + Magnesium cation (R09033, EC 4.99.1.10). Catalysed by magnesium dechelatase: 127759582, 127783900.
* Pheophorbide a <=> Red chlorophyll catabolite. Pheophorbide a + 2 Reduced ferredoxin + 2 H+ + Oxygen <=> Red chlorophyll catabolite + 2 Oxidized ferredoxin (R08921, EC 1.14.15.17). Catalysed by pheophorbide a oxygenase: 127767351.
* Bacteriochlorophyllide a <=> Geranylgeranyl bacteriochlorophyllide a. Geranylgeranyl diphosphate + Bacteriochlorophyllide a <=> Geranylgeranyl bacteriochlorophyllide a + Diphosphate (R11514, EC 2.5.1.133). Catalysed by chlorophyll/bacteriochlorophyll a synthase: 127775174.
* Divinyl chlorophyllide a <=> Divinylprotochlorophyllide. Divinyl chlorophyllide a + NADP+ <=> Divinylprotochlorophyllide + NADPH + H+ (R06286, EC 1.3.1.33). Catalysed by protochlorophyllide reductase: 127752816, 127770995.
* (-)-Epiafzelechin <=> Pelargonidin. (-)-Epiafzelechin + 2 NADP+ <=> Pelargonidin + 2 NADPH + H+ (R06541, EC 1.3.1.77). Catalysed by anthocyanidin reductase: 127770157, 127770943.
* (-)-Epicatechin <=> Cyanidin. (-)-Epicatechin + 2 NADP+ <=> Cyanidin + 2 NADPH + H+ (R06542, EC 1.3.1.77). Catalysed by anthocyanidin reductase: 127770157, 127770943.
* Cyanidin <=> Leucocyanidin. Cyanidin + Succinate + CO2 + 2 H2O <=> Leucocyanidin + 2-Oxoglutarate + Oxygen + H+ (R05036, EC 1.14.20.4). Catalysed by anthocyanidin synthase: 127771278, 127775491.
* Leucocyanidin <=> Taxifolin. Leucocyanidin + NADP+ <=> Taxifolin + NADPH + H+ (R03636, EC 1.1.1.219). Catalysed by bifunctional dihydroflavonol 4-reductase/flavanone 4-reductase: 127771414.
* Leucocyanidin <=> Taxifolin. Leucocyanidin + 2-Oxoglutarate + Oxygen <=> Taxifolin + Succinate + CO2 + H2O (R05723, EC 1.14.20.4). Catalysed by anthocyanidin synthase: 127771278, 127775491.
* Leucocyanidin <=> (+)-Catechin. Leucocyanidin + NADPH + H+ <=> (+)-Catechin + NADP+ + H2O (R06532, EC 1.17.1.3). Catalysed by leucoanthocyanidin reductase: 127767860.
* Cyanidin <=> Cyanidin 3-O-glucoside. Cyanidin + UDP-glucose <=> Cyanidin 3-O-glucoside + UDP (R06535, EC 2.4.1.115). Catalysed by anthocyanidin 3-O-glucosyltransferase: 127775982, 127778834.
* (-)-Epigallocatechin <=> Delphinidin. (-)-Epigallocatechin + 2 NADP+ <=> Delphinidin + 2 NADPH + H+ (R06543, EC 1.3.1.77). Catalysed by anthocyanidin reductase: 127770157, 127770943.
* Delphinidin <=> Leucodelphinidin. Delphinidin + Succinate + CO2 + 2 H2O <=> Leucodelphinidin + 2-Oxoglutarate + Oxygen + H+ (R05037, EC 1.14.20.4). Catalysed by anthocyanidin synthase: 127771278, 127775491.
* Leucodelphinidin <=> Dihydromyricetin. Leucodelphinidin + NADP+ <=> Dihydromyricetin + NADPH + H+ (R05038, EC 1.1.1.219). Catalysed by bifunctional dihydroflavonol 4-reductase/flavanone 4-reductase: 127771414.
* Leucodelphinidin <=> (+)-Gallocatechin. Leucodelphinidin + NADPH + H+ <=> (+)-Gallocatechin + NADP+ + H2O (R06533, EC 1.17.1.3). Catalysed by leucoanthocyanidin reductase: 127767860.
* Delphinidin <=> Delphinidin 3-O-glucoside. Delphinidin + UDP-glucose <=> Delphinidin 3-O-glucoside + UDP (R06536, EC 2.4.1.115). Catalysed by anthocyanidin 3-O-glucosyltransferase: 127775982, 127778834.
* Lathosterol <=> 7-Dehydrocholesterol. Lathosterol + 2 Ferrocytochrome b5 + Oxygen + 2 H+ <=> 7-Dehydrocholesterol + 2 Ferricytochrome b5 + 2 H2O (R07215, EC 1.14.19.20). Catalysed by Delta7-sterol 5-desaturase: 127760280.
* 1,7-Dimethylxanthine <=> 1,7-Dimethyluric acid. 1,7-Dimethylxanthine + Oxygen + H2O <=> 1,7-Dimethyluric acid + Hydrogen peroxide (R07977, EC 1.17.3.2). Catalysed by xanthine dehydrogenase/oxidase: 127765581.
* Primary fluorescent chlorophyll catabolite <=> Red chlorophyll catabolite. Primary fluorescent chlorophyll catabolite + 2 Oxidized ferredoxin <=> Red chlorophyll catabolite + 2 Reduced ferredoxin + 2 H+ (R09032, EC 1.3.7.12). Catalysed by red chlorophyll catabolite reductase: 127785751, 127785752.
* Long-chain aldehyde <=> Alkane. Long-chain aldehyde <=> Alkane + CO (R09466, EC 4.1.99.5). Catalysed by aldehyde decarbonylase: 127753022, 127761011, 127763336, 127769994.
* (2E,6E)-Farnesol <=> trans,trans-Farnesyl phosphate. (2E,6E)-Farnesol + CTP <=> trans,trans-Farnesyl phosphate + CDP (R09849, EC 2.7.1.216). Catalysed by farnesol kinase: 127753647, 127757600, 127760634.
* (+)-Secoisolariciresinol <=> (-)-Lariciresinol. (+)-Secoisolariciresinol + NADP+ <=> (-)-Lariciresinol + NADPH + H+ (R10228, EC 1.23.1.4). Catalysed by pinoresinol/lariciresinol reductase: 127756218, 127756250, 127756441, 127756791.
* (-)-Lariciresinol <=> (-)-Pinoresinol. (-)-Lariciresinol + NADP+ <=> (-)-Pinoresinol + NADPH + H+ (R10227, EC 1.23.1.3). Catalysed by pinoresinol/lariciresinol reductase: 127756218, 127756250, 127756441, 127756791.
* (2E,6E)-Farnesol <=> 2-trans,6-trans-Farnesal. (2E,6E)-Farnesol + NAD+ <=> 2-trans,6-trans-Farnesal + NADH + H+ (R10412, EC 1.1.1.354). Catalysed by NAD+-dependent farnesol dehydrogenase: 127767169, 127767170.
* Very-long-chain (3R)-3-hydroxyacyl-CoA <=> Very-long-chain 3-oxoacyl-CoA. Very-long-chain (3R)-3-hydroxyacyl-CoA + NADP+ <=> Very-long-chain 3-oxoacyl-CoA + NADPH + H+ (R10826, EC 1.1.1.330). Catalysed by 17beta-estradiol 17-dehydrogenase / very-long-chain 3-oxoacyl-CoA reductase: 127762771, 127771555, 127772362, 127775728, 127775981, 127776894.
* Very-long-chain (3R)-3-hydroxyacyl-CoA <=> Very-long-chain trans-2,3-dehydroacyl-CoA. Very-long-chain (3R)-3-hydroxyacyl-CoA <=> Very-long-chain trans-2,3-dehydroacyl-CoA + H2O (R10827, EC 4.2.1.134). Catalysed by very-long-chain (3R)-3-hydroxyacyl-CoA dehydratase: 127769494, 127772816, 127779883, 127779921, 127779930, 127782558.
* Very-long-chain trans-2,3-dehydroacyl-CoA <=> Very-long-chain acyl-CoA. Very-long-chain acyl-CoA + NADP+ <=> Very-long-chain trans-2,3-dehydroacyl-CoA + NADPH + H+ (R10828, EC 1.3.1.93). Catalysed by very-long-chain enoyl-CoA reductase: 127754923.
* Bacteriochlorophyll a <=> Geranylgeranyl bacteriochlorophyllide a. Bacteriochlorophyll a + 3 NADP+ <=> Geranylgeranyl bacteriochlorophyllide a + 3 NADPH + 3 H+ (R11226, EC 1.3.1.111). Catalysed by geranylgeranyl diphosphate/geranylgeranyl-bacteriochlorophyllide a reductase: 127763342, 127773849.
* Dihydro-4-coumaroyl-CoA <=> Phloretin. Dihydro-4-coumaroyl-CoA + 3 Malonyl-CoA <=> Phloretin + 4 CoA + 3 CO2 (R12117, EC 2.3.1.74). Catalysed by chalcone synthase: 127754459, 127780079.
* 9-Hydroxy-12-oxo-10(E),15(Z)-octadecadienoic acid <=> 9-Hydroxy-12-oxo-15(Z)-octadecenoic acid. 9-Hydroxy-12-oxo-10(E),15(Z)-octadecadienoic acid + NADPH + H+ <=> 9-Hydroxy-12-oxo-15(Z)-octadecenoic acid + NADP+ (R12141, EC 1.3.1.-). Catalysed by chloroplastic oxoene reductase: 127769853, 127769869, 127770687, 127771534, 127783496, 127785146.
* UDP-glucose <=> D-Glucose 1-phosphate. UDP-glucose + H2O <=> UMP + D-Glucose 1-phosphate (R00287, EC 3.6.1.9). Catalysed by ectonucleotide pyrophosphatase/phosphodiesterase family member 1/3: 127785231.
* UDP-glucose <=> D-Glucose 1-phosphate. UTP + D-Glucose 1-phosphate <=> Diphosphate + UDP-glucose (R00289, EC 2.7.7.64, 2.7.7.9). Catalysed by UTP--glucose-1-phosphate uridylyltransferase: 127758561, 127761507, 127784483; UDP-sugar pyrophosphorylase: 127777429.
* UDP-glucose <=> Amylose. UDP-glucose + Amylose <=> UDP + Amylose (R00292, EC 2.4.1.242). Catalysed by granule-bound starch synthase: 127775665, 127779190.
* D-Fructose <=> D-Fructose 6-phosphate. ATP + D-Fructose <=> ADP + D-Fructose 6-phosphate (R00760, EC 2.7.1.1, 2.7.1.4). Catalysed by hexokinase: 127755033, 127760841, 127772487, 127773288, 127773788, 127774883, 127775561, 127775599, 127778474, 127780602; fructokinase: 127756350, 127776010, 127782287.
* UDP-glucose <=> Sucrose 6'-phosphate. UDP-glucose + D-Fructose 6-phosphate <=> UDP + Sucrose 6'-phosphate (R00766, EC 2.4.1.14). Catalysed by sucrose-phosphate synthase: 127754972, 127762313, 127776284, 127782356, 127784772.
* Sucrose 6'-phosphate <=> Sucrose. Sucrose 6'-phosphate + H2O <=> Sucrose + Orthophosphate (R00805, EC 3.1.3.24). Catalysed by sucrose-6-phosphatase: 127763520, 127773642, 127780661.
* Sucrose <=> D-Fructose. Sucrose + H2O <=> D-Fructose + D-Glucose (R00801, EC 3.2.1.20, 3.2.1.26). Catalysed by alpha-glucosidase: 127775627, 127776482; beta-fructofuranosidase: 127762936, 127766632, 127770711, 127770712, 127771556, 127771651, 127785361.
* Sucrose <=> UDP-glucose. UDP-glucose + D-Fructose <=> UDP + Sucrose (R00806, EC 2.4.1.13). Catalysed by sucrose synthase: 127763134, 127765692, 127767368, 127771776, 127775904, 127778463.
* UDP-glucose <=> alpha,alpha'-Trehalose 6-phosphate. UDP-glucose + alpha-D-Glucose 6-phosphate <=> UDP + alpha,alpha'-Trehalose 6-phosphate (R02737, EC 2.4.1.15). Catalysed by trehalose 6-phosphate synthase/phosphatase: 127762383, 127767911, 127770956, 127773590, 127773701, 127781082, 127781754, 127782843, 127784268, 127785261, 127785324.
* alpha,alpha'-Trehalose 6-phosphate <=> alpha,alpha-Trehalose. alpha,alpha'-Trehalose 6-phosphate + H2O <=> alpha,alpha-Trehalose + Orthophosphate (R02778, EC 3.1.3.12). Catalysed by trehalose 6-phosphate phosphatase: 127753524, 127761087, 127764798, 127765225, 127769543, 127777116, 127778595, 127780357, 127782737, 127783540; trehalose 6-phosphate synthase/phosphatase: 127762383, 127767911, 127770956, 127773590, 127773701, 127781082, 127781754, 127782843, 127784268, 127785261, 127785324.
* Links UDP-glucose and UDP-6-sulfoquinovose. UDP-glucose + Sulfite <=> UDP-6-sulfoquinovose + H2O (R05775, EC 3.13.1.1). Catalysed by UDP-sulfoquinovose synthase: 127775064.
* (S)-3-Methyl-2-oxopentanoic acid + Enzyme N6-(lipoyl)lysine <=> [Dihydrolipoyllysine-residue (2-methylpropanoyl)transferase] S-(2-methylbutanoyl)dihydrolipoyllysine + CO2 (R04225, EC 1.2.4.4). Catalysed by 2-oxoisovalerate dehydrogenase E1 component subunit alpha: 127757145; 2-oxoisovalerate dehydrogenase E1 component subunit beta: 127780882.
* Prephytoene diphosphate <=> all-trans-Phytoene + Diphosphate (R07270, EC 2.5.1.32). Catalysed by 15-cis-phytoene synthase: 127758008, 127776755, 127784329.
* Episterol + 2 Ferrocytochrome b5 + Oxygen + 2 H+ <=> 5,7,24(28)-Ergostatrienol + 2 Ferricytochrome b5 + 2 H2O (R07505). Catalysed by Delta7-sterol 5-desaturase: 127760280.
* Enzyme N6-(dihydrolipoyl)lysine + NAD+ <=> Enzyme N6-(lipoyl)lysine + NADH + H+ (R07618, EC 1.8.1.4). Catalysed by dihydrolipoyl dehydrogenase: 127755663, 127774656, 127775052, 127786159.

Other genes on the map
* 127768744: pyruvate, phosphate dikinase 2 isoform X1 [K01006; EC 2.7.9.1]
* 127773564: pyruvate, phosphate dikinase 1, chloroplastic [K01006; EC 2.7.9.1]
* 127755590: pyruvate decarboxylase 2-like [K01568; EC 4.1.1.1]
* 127767376: pyruvate decarboxylase 2 [K01568; EC 4.1.1.1]
* 127774551: pyruvate decarboxylase 1 isoform X1 [K01568; EC 4.1.1.1]
* 127778929: pyruvate decarboxylase 3 [K01568; EC 4.1.1.1]
* 127764735: N-carbamoylputrescine amidase [K12251; EC 3.5.1.53]
* 127761236: cytochrome P450 734A2 [K15639; EC 1.14.-.-]
* 127762168: cytochrome P450 734A6 [K15639; EC 1.14.-.-]
* 127775820: cytochrome P450 734A4 [K15639; EC 1.14.-.-]
* 127779903: cytochrome P450 734A5 [K15639; EC 1.14.-.-]
* 127764345: cytochrome P450 711A1-like [K20771; EC 1.14.-.-]
* 127777081: cytochrome P450 711A1-like [K20771; EC 1.14.-.-]
* 127781611: cytochrome P450 711A1-like [K20771; EC 1.14.-.-]
* 127781621: cytochrome P450 711A1-like [K20771; EC 1.14.-.-]

This pathway is Biosynthesis of secondary metabolites - Oryza glaberrima (African rice).
KEGG pathway ogl01110

Modules complete in this genome
* Lysine biosynthesis, DAP aminotransferase pathway, aspartate => lysine (M00527)
* Tocopherol/tocotorienol biosynthesis, homogentisate + phytyl/geranylgeranyl-PP => tocopherol/tocotorienol (M00112)
* Jasmonic acid biosynthesis (M00113)
* Valine/isoleucine biosynthesis, pyruvate => valine / 2-oxobutanoate => isoleucine (M00019)
* Cysteine biosynthesis, serine => cysteine (M00021)
* Shikimate pathway, phosphoenolpyruvate + erythrose-4P => chorismate (M00022)
* Tryptophan biosynthesis, chorismate => tryptophan (M00023)
* Riboflavin biosynthesis, plants and bacteria, GTP => riboflavin/FMN/FAD (M00125)
* Ethylene biosynthesis, methionine => ethylene (M00368)
* C10-C20 isoprenoid biosynthesis, bacteria (M00364)
* C10-C20 isoprenoid biosynthesis, plants (M00366)
* Histidine biosynthesis, PRPP => histidine (M00026)
* Tyrosine biosynthesis, chorismate => arogenate => tyrosine (M00040)
* Flavanone biosynthesis, phenylalanine => naringenin (M00137)
* Flavonoid biosynthesis, naringenin => pelargonidin (M00138)
* Monolignol biosynthesis, phenylalanine/tyrosine => monolignol (M00039)
* Glyoxylate cycle (M00012)
* Abscisic acid biosynthesis, plants, 9'-cis-neoxanthin/9-cis-violaxanthin => abscisic acid (M00372)
* Ascorbate biosynthesis, plants, fructose-6P => ascorbate (M00114)
* Threonine biosynthesis, aspartate => homoserine => threonine (M00018)
* Heme biosynthesis, plants and bacteria, glutamate => heme (M00121)
* C5 isoprenoid biosynthesis, mevalonate pathway (M00095)
* C5 isoprenoid biosynthesis, non-mevalonate pathway (M00096)
* Lycopene biosynthesis, geranylgeranyl-PP => lycopene (M00097)
* Photorespiration (M00532)
* Leucine biosynthesis, 2-oxoisovalerate => 2-oxoisocaproate (M00432)
* Phenylalanine biosynthesis, chorismate => arogenate => phenylalanine (M00910)
* Gibberellin A12 biosynthesis, plants, GAPP => GA12 (M00927)
* Phytosterol biosynthesis, squalene 2,3-epoxide => campesterol/sitosterol (M00917)
* Phylloquinone biosynthesis, chorismate (+ phytyl-PP) => phylloquinol (M00932)
* Plastoquinone biosynthesis, homogentisate + solanesyl-PP => plastoquinol (M00933)
* Mugineic acid biosynthesis, methionine => 3-epihydroxymugineic acid (M00953)
* Melatonin biosynthesis, plants, tryptophan => serotonin => melatonin (M00936)
* Gibberellin A4/A1 biosynthesis, plants, GA12/GA53 => GA4/GA1 (M00928)
* Lutein biosynthesis, plants, lycopene => lutein (M01040)
* Xanthophyll cycle (M01046)
* Zeaxanthin biosynthesis, lycopene => beta-carotene => zeaxanthin (M01045)
